Starch and sucrose metabolism in Bacillus anthracis str. H9401
Subsystem of Path2Models BMID000000142442, a genome-scale metabolic model of Bacillus anthracis str. H9401. It holds 22 reactions and 21 genes.
The model assigns no subsystems; reactions are grouped by the KEGG pathway of their KEGG reaction, so a group may be only a fragment of its pathway. Arrows are two-way because the pipeline did not curate directions.

reaction | equation | compartment | EC | gene rule | PMID
alpha-D-Glucose 6-phosphate ketol-isomerase | beta-D-fructofuranose 6-phosphate(2-) <=> alpha-D-glucose 6-phosphate(2-) | intracellular | 5.3.1.9 | H9401_4897 | -
alpha-D-Glucose 1-phosphate 1,6-phosphomutase | alpha-D-glucose 6-phosphate(2-) <=> alpha-D-glucose 1-phosphate(2-) | intracellular | 5.4.2.10, 5.4.2.2, 5.4.2.5, 5.4.2.6, 5.4.2.8 | H9401_4919 | -
UTP:alpha-D-glucose-1-phosphate uridylyltransferase | H(+) + diphosphate(3-) + UDP-D-glucose(2-) <=> H(+) + UTP (3-) + alpha-D-glucose 1-phosphate(2-) | intracellular | 2.7.7.9 | H9401_4918 or H9401_5600 | -
ATP:alpha-D-glucose-1-phosphate adenylyltransferase | H(+) + ATP + alpha-D-glucose 1-phosphate(2-) <=> diphosphate(3-) + ADP-D-glucose | intracellular | 2.7.7.27 | H9401_4890 or H9401_4891 | -
ADP-glucose:1,4-alpha-D-glucan 4-alpha-D-glucosyltransferase | linear maltodextrin + ADP <=> ADP-D-glucose + linear maltodextrin | intracellular | 2.4.1.21 | H9401_4889 | -
1,4-alpha-D-Glucan:1,4-alpha-D-glucan 6-alpha-D-(1,4-alpha-D-glucano)-transferase | linear maltodextrin <=> starch | intracellular | 2.4.1.18 | H9401_4892 | -
1,4-alpha-D-Glucan glucanohydrolase | starch <=> starch + H2O | intracellular | 3.2.1.1 | H9401_3377 | -
1,4-alpha-D-Glucan:orthophosphate alpha-D-glucosyltransferase | linear maltodextrin + alpha-D-glucose 1-phosphate(2-) <=> starch + phosphate | intracellular | 2.4.1.1 | H9401_4888 | -
1,4-alpha-D-Glucan glucohydrolase | starch + H2O <=> starch + alpha-D-glucose | intracellular | 3.2.1.10, 3.2.1.3 | H9401_4033 | -
ATP:alpha-D-glucose 6-phosphotransferase | H(+) + alpha-D-glucose 6-phosphate(2-) + ADP <=> ATP + alpha-D-glucose | intracellular | 2.7.1.1, 2.7.1.2 | H9401_4280 | -
sucrose alpha-glucohydrolase | sucrose + H2O <=> beta-D-fructofuranose + alpha-D-glucose | intracellular | 3.2.1.20, 3.2.1.21, 3.2.1.22, 3.2.1.26, 3.2.1.48 | H9401_0349 or H9401_0719 | -
maltose glucohydrolase | maltose + H2O <=> 2 alpha-D-glucose | intracellular | 3.2.1.20 | H9401_0349 | -
Isomaltose 6-alpha-D-glucanohydrolase | H2O + isomaltose <=> D-glucopyranose + alpha-D-glucose | intracellular | 3.2.1.10, 3.2.1.21 | H9401_4033 | -
alpha-D-Glucose 6-phosphate phosphohydrolase | H2O + alpha-D-glucose 6-phosphate(2-) <=> phosphate + alpha-D-glucose | intracellular | 3.1.3.9 | H9401_4280 | -
alpha,alpha-Trehalose-6-phosphate phosphoglucohydrolase | H2O + alpha,alpha-trehalose 6-phosphate(2-) <=> D-glucopyranose + beta-D-glucose 6-phosphate(2-) | intracellular | 3.2.1.122, 3.2.1.93 | H9401_0602 | -
1,4-alpha-D-Glucan:1,4-alpha-D-glucan 4-alpha-D-glycosyltransferase | maltose <=> D-glucopyranose + linear maltodextrin | intracellular | 2.4.1.25 | H9401_0349 | -
ATP:D-fructose 6-phosphotransferase | H(+) + ADP + beta-D-fructofuranose 6-phosphate(2-) <=> beta-D-fructofuranose + ATP | intracellular | 2.7.1.1, 2.7.1.4 | H9401_0718 | -
Sucrose 6-phosphate fructohydrolase | H2O + Sucrose 6-phosphate <=> beta-D-fructofuranose + alpha-D-glucose 6-phosphate(2-) | intracellular | 3.2.1.26, 3.2.1.- | H9401_0719 | -
UDP-glucose:NAD+ 6-oxidoreductase | H2O + UDP-D-glucose(2-) + 2 NAD(+) <=> 3 H(+) + 2 NADH(2-) + UDP-alpha-D-glucuronate(3-) | intracellular | 1.1.1.22 | H9401_5182 or H9401_5601 | -
protein-Npi-phospho-L-histidine:sugar phosphotransferase | 2 H(+) + Sucrose 6-phosphate + Protein histidine <=> sucrose + Protein N(pi)-phospho-L-histidine | intracellular | 2.7.1.69 | H9401_0720 | -
R02780 | 2 H(+) + alpha,alpha-trehalose 6-phosphate(2-) + Protein histidine <=> alpha,alpha-trehalose + Protein N(pi)-phospho-L-histidine | intracellular | 2.7.1.69 | H9401_0601 or H9401_5306 | -
Protein-N(pai)-phosphohistidine:sugar N(pai)-phosphotransferase | 2 H(+) + maltose 6'-phosphate(2-) + Protein histidine <=> maltose + Protein N(pi)-phospho-L-histidine | intracellular | 2.7.1.69 | H9401_5306 | -